One subsystem of AGORA2 Vibrio mimicus SX 4, a genome-scale metabolic model of Vibrio mimicus SX 4, version 2.01: 13 reactions and 17 genes.

- ATP + pantetheine ⇌ ADP + proton + Pantetheine 4-phosphate in the cytosol. ATP:Pantothenate 4-Phosphotransferase (EC 2.7.1.33), encoded by SX4_RS00090.
- ATP + proton + Pantetheine 4-phosphate → Dephospho-CoA + Diphosphate in the cytosol. Phosphopantetheine Adenylyltransferase (Ec 2.7.7.3), encoded by SX4_RS04660.
- ATP + Dephospho-CoA → ADP + Coenzyme A + proton in the cytosol. Dephospho Coenzyme A Kinase (EC 2.7.1.24), encoded by WP_000011562.1 or SX4_RS15190.
- 2-Dehydropantoate ⇌ 3-methyl-2-oxobutanoate + formaldehyde in the cytosol. 2 dehydropantoate formaldehyde lyase 3 methyl 2 oxobutanoate forming, encoded by SX4_RS04370.
- 3-methyl-2-oxobutanoate + Water + 5,10-Methylenetetrahydrofolate → 2-Dehydropantoate + 5,6,7,8-Tetrahydrofolate in the cytosol. 3-methyl-2-oxobutanoate hydroxymethyltransferase (EC 2.1.2.11), encoded by (SX4_RS06355 or WP_000724411.1) or SX4_RS04370.
- 2-Dehydropantoate + proton + Nicotinamide adenine dinucleotide phosphate - reduced ⇌ Nicotinamide adenine dinucleotide phosphate + (R)-Pantoate in the cytosol. 2 dehydropantoate 2 reductase (EC 1.1.1.169), encoded by (WP_000024928.1 or SX4_RS04905) or (SX4_RS15700 or WP_001028566.1) or (WP_001028566.1 or SX4_RS15700).
- beta-alanine + ATP + (R)-Pantoate → AMP + proton + (R)-Pantothenate + Diphosphate in the cytosol. pantothenate synthase (EC 6.3.2.1), encoded by SX4_RS06360 or WP_001195742.1.
- ATP + (R)-Pantothenate → D-4-Phosphopantothenate + ADP + proton in the cytosol. Pantothenate Kinase (EC 2.7.1.33), encoded by SX4_RS00090 or SX4_RS00090.
- D-4-Phosphopantothenate + ATP + L-cysteine → N-((R)-4-Phosphopantothenoyl)-L-cysteine + AMP + proton + Diphosphate in the cytosol. Phosphopantothenate-Cysteine Ligase (EC 6.3.2.-, 6.3.2.5), encoded by SX4_RS04695.
- N-((R)-4-Phosphopantothenoyl)-L-cysteine + proton → Carbon dioxide + Pantetheine 4-phosphate in the cytosol. Phosphopantothenoylcysteine Decarboxylase (EC 4.1.1.36), encoded by (WP_032470634.1 or SX4_RS04695) and SX4_RS04695.
- D-4-Phosphopantothenate + CTP + L-cysteine → N-((R)-4-Phosphopantothenoyl)-L-cysteine + CMP + proton + Diphosphate in the cytosol. (R)-4-Phosphopantothenate:L-Cysteine Ligase Ec:6.3.2.5, encoded by SX4_RS04695.
- apoprotein + Coenzyme A → acyl carrier protein + proton + adenosine 3,5-bismonophosphate(4-) in the cytosol. acyl-carrier protein synthase (EC 2.7.8.7), encoded by SX4_RS15030.
- acyl carrier protein + Water → apoprotein + proton + Pantetheine 4-phosphate in the cytosol. [acyl-carrier-protein] phosphodiesterase (EC 3.1.4.14), encoded by SX4_RS08280.

Genes: SX4_RS04370, SX4_RS15030, SX4_RS08280, WP_000011562.1, SX4_RS15190, WP_000024928.1, SX4_RS04905, SX4_RS15700, WP_001028566.1, SX4_RS06355, WP_000724411.1, SX4_RS06360, WP_001195742.1, SX4_RS00090, WP_032470634.1, SX4_RS04695, SX4_RS04660

Subsystem: CoA synthesis